One subsystem of Model Exported from COBRA Toolbox (emilpaulitz/PCM), a genome-scale metabolic model of an organism or community that the file does not name: 5 reactions and 14 genes.

1. L-tyrosine:2-oxoglutarate aminotransferase, EC 2.6.1.1, 2.6.1.9
   alpha-Ketoglutarate, 2-Oxoglutarate + H+, proton + L-Tyrosine <-> Glutamate + 3-(4-Hydroxyphenyl)pyruvate  (chloroplast)
   Genes: LOC117913594 or LOC117918672 or lcl_NC_048434.1_prot_XP_034684041.1_501 or lcl_NC_048434.1_prot_XP_034684491.1_828 or lcl_NC_048437.1_prot_XP_034691379.1_407 or lcl_NC_048437.1_prot_XP_034691380.1_408 or lcl_NC_048441.1_prot_XP_034700313.1_1146

2. 4-hydroxyphenylpyruvate:oxygen oxidoreductase (hydroxylating,decarboxylating); 1.13.11.27
   O2, oxygen + 3-(4-Hydroxyphenyl)pyruvate -> CO2, carbon dioxide + Homogentisate  (chloroplast)
   Genes: AT1G06570

3. all-trans-nonaprenyl-diphosphate:homogentisate nonaprenyltransferase (decarboxylating); 2.5.1.117
   all-trans-Nonaprenyl diphosphate + Homogentisate <-> CO2, carbon dioxide + Diphosphate, Pyrophosphate + 3 H+, proton + 2-Methyl-6-solanyl-1,4-benzoquinol  (chloroplast)
   Genes: lcl_NC_048438.1_prot_XP_034694853.1_2097

4. geranylgeranyl-diphosphate:isopentenyl-diphosphate transtransferase (adding 5 isopentenyl units; 2.5.1.85
   3 H+, proton + 5 [PR0101] Isopentenyl_diphosphate + Geranylgeranyl_diphosphate -> 5 Diphosphate, Pyrophosphate + all-trans-Nonaprenyl diphosphate  (chloroplast)
   Genes: lcl_NC_048449.1_prot_XP_034678760.1_9 or lcl_NC_048449.1_prot_XP_034678761.1_10 or lcl_NC_048449.1_prot_XP_034678762.1_11

5. S-adenosyl-L-methionine:2-methyl-6-solanyl-1,4-benzoquinol C3-methyltransferase, EC 2.1.1.295
   S-Adenosylmethionine + 2-Methyl-6-solanyl-1,4-benzoquinol -> Adenosylhomocysteine + H+, proton + Plastoquinol-9  (chloroplast)
   Genes: LOC117914735 or LOC117918894

Genes: LOC117913594, LOC117918672, lcl_NC_048434.1_prot_XP_034684041.1_501, lcl_NC_048434.1_prot_XP_034684491.1_828, lcl_NC_048437.1_prot_XP_034691379.1_407, lcl_NC_048437.1_prot_XP_034691380.1_408, lcl_NC_048441.1_prot_XP_034700313.1_1146, lcl_NC_048449.1_prot_XP_034678760.1_9, lcl_NC_048449.1_prot_XP_034678761.1_10, lcl_NC_048449.1_prot_XP_034678762.1_11, LOC117914735, LOC117918894, lcl_NC_048438.1_prot_XP_034694853.1_2097, AT1G06570

Subsystem: Plastoquinone biosynthesis